GCF_001421965 (apachecolab/GEM-Generation-Pipeline): Murein Biosynthesis
Organism: an organism or community that the file does not name
15 reactions and 13 genes.
The model file names no subsystems; reactions are grouped by the subsystem or pathway that their identifiers have in BiGG, VMH, KEGG or MetaCyc, so a group may be only a fragment of its pathway.

- 2 Undecaprenyl-diphospho-N-acetylmuramoyl-(N-acetylglucosamine)-L-ala-D-glu-meso-2,6-diaminopimeloyl-D-ala-D-ala [cytosol] => 2 H+ [cytosol] + Two linked disacharide pentapeptide murein units (uncrosslinked, middle of chain) [periplasm] + 2 Undecaprenyl diphosphate [cytosol]. Murein polymerizing transglycosylase, encoded by WP_055998913.1 or WP_055999661.1 or WP_056001938.1 or WP_235531734.1 or (WP_055998913.1 and WP_056001938.1) or (WP_056001938.1 and WP_056003888.1) or (WP_056001938.1 and WP_156357915.1) or (WP_055998913.1 and WP_056001938.1 and WP_156357915.1) or (WP_056001938.1 and WP_056003888.1 and WP_082449287.1) or (WP_056001938.1 and WP_082449287.1 and WP_156357915.1).
- Two linked disacharide pentapeptide murein units (uncrosslinked, middle of chain) => D-Alanine + Two disacharide linked murein units, pentapeptide crosslinked tetrapeptide (A2pm->D-ala) (middle of chain) in the periplasm. Murein crosslinking transpeptidase 1A:(A2pm->D-ala) (periplasm), encoded by WP_055998913.1 or WP_055999661.1 or WP_056003885.1.
- H2O + Two disacharide linked murein units, pentapeptide crosslinked tetrapeptide (A2pm->D-ala) (middle of chain) => D-Alanine + Two disacharide linked murein units, tetrapeptide corsslinked tetrapeptide (A2pm->D-ala) (middle of chain) in the periplasm. Murein D,D-carboxypeptidase (murein5px4p) (periplasm) (EC 3.4.16.4), encoded by WP_055998078.1 or WP_056002657.1 or WP_056003846.1 or WP_082449636.1.
- H2O + Two disacharide linked murein units, pentapeptide crosslinked tetrapeptide (A2pm->D-ala) (middle of chain) => D-Alanyl-D-alanine + Two disacharide linked murein units, tripeptide crosslinked tetrapeptide (A2pm->D-ala) (middle of chain) in the periplasm. Murein L,D-carboxypeptidase (murein5px4p) (periplasm) (EC 3.4.17.13), encoded by WP_082438706.1.
- Two linked disacharide pentapeptide murein units (uncrosslinked, middle of chain) => D-Alanyl-D-alanine + Two disacharide linked murein units, pentapeptide corsslinked tripeptide (A2pm->A2pm) (middle of chain) in the periplasm. Murein crosslinking transpeptidase 1B:(A2pm->A2pm) (periplasm), encoded by WP_055998913.1 or WP_056003885.1 or WP_082438706.1.
- H2O + Two disacharide linked murein units, pentapeptide corsslinked tripeptide (A2pm->A2pm) (middle of chain) => D-Alanyl-D-alanine + Two disacharide linked murein units, tripeptide crosslinked tripeptide (A2pm->A2pm) (middle of chain) in the periplasm. Murein L,D-carboxypeptidase (murein5px3p) (periplasm) (EC 3.4.17.13), encoded by WP_082438706.1.
- H2O + Two linked disacharide pentapeptide murein units (uncrosslinked, middle of chain) => D-Alanine + Two linked disacharide pentapeptide and tetrapeptide murein units (uncrosslinked, middle of chain) in the periplasm. Murein D,D-carboxypeptidase (murein5p5p) (periplasm) (EC 3.4.16.4), encoded by WP_055998078.1 or WP_056002657.1 or WP_056003846.1 or WP_082449636.1.
- H2O + Two linked disacharide pentapeptide and tetrapeptide murein units (uncrosslinked, middle of chain) => D-Alanine + Two linked disacharide tetrapeptide murein units (uncrosslinked, middle of chain) in the periplasm. Murein D,D-carboxypeptidase (murein5p4p) (periplasm) (EC 3.4.16.4), encoded by WP_055998078.1 or WP_056002657.1 or WP_056003846.1 or WP_082449636.1.
- H2O + Two linked disacharide tetrapeptide murein units (uncrosslinked, middle of chain) => D-Alanine + Two linked disacharide tetrapeptide and tripeptide murein units (uncrosslinked, middle of chain) in the periplasm. Murein L,D-carboxypeptidase (murein4p4p) (periplasm) (EC 3.4.17.13), encoded by WP_082438706.1.
- H2O + Two linked disacharide tetrapeptide and tripeptide murein units (uncrosslinked, middle of chain) => D-Alanine + Two linked disacharide tripeptide murein units (uncrosslinked, middle of chain) in the periplasm. Murein L,D-carboxypeptidase (murein4p3p) (periplasm) (EC 3.4.17.13), encoded by WP_082438706.1.
- H2O + Two linked disacharide pentapeptide murein units (uncrosslinked, middle of chain) => D-Alanyl-D-alanine + Two linked disacharide pentapeptide and tripeptide murein units (uncrosslinked, middle of chain) in the periplasm. Murein L,D-carboxypeptidase (murein5p5p) (periplasm) (EC 3.4.17.13), encoded by WP_082438706.1.
- H2O + Two linked disacharide pentapeptide and tripeptide murein units (uncrosslinked, middle of chain) => D-Alanine + Two linked disacharide tetrapeptide and tripeptide murein units (uncrosslinked, middle of chain) in the periplasm. Murein D,D-carboxypeptidase (murein5p3p) (periplasm) (EC 3.4.16.4), encoded by WP_055998078.1 or WP_056002657.1 or WP_056003846.1 or WP_082449636.1.
- Two linked disacharide pentapeptide murein units (uncrosslinked, middle of chain) [periplasm] + Undecaprenyl-diphospho-N-acetylmuramoyl-(N-acetylglucosamine)-L-ala-D-glu-meso-2,6-diaminopimeloyl-D-ala-D-ala [cytosol] => H+ [cytosol] + Three linked disacharide pentapeptide murein units (uncrosslinked, middle of chain) [periplasm] + Undecaprenyl diphosphate [cytosol]. Murein polymerizing transglycosylase 2 (three linked units), encoded by WP_055998913.1 or WP_056001938.1 or (WP_055998913.1 and WP_056001938.1) or (WP_056001938.1 and WP_056003888.1) or (WP_056001938.1 and WP_156357915.1) or (WP_055998913.1 and WP_056001938.1 and WP_156357915.1) or (WP_056001938.1 and WP_056003888.1 and WP_082449287.1) or (WP_056001938.1 and WP_082449287.1 and WP_156357915.1).
- Three linked disacharide pentapeptide murein units (uncrosslinked, middle of chain) => 2 D-Alanine + Three disacharide linked murein units (pentapeptide crosslinked tetrapeptide (A2pm->D-ala) tetrapeptide corsslinked tetrapeptide (A2pm->D-ala)) (middle of chain) in the periplasm. Murein crosslinking transpeptidase 1A:(A2pm->D-ala) (periplasm), encoded by WP_055998913.1 or WP_055999661.1 or WP_056003885.1.
- H2O + Three disacharide linked murein units (pentapeptide crosslinked tetrapeptide (A2pm->D-ala) tetrapeptide corsslinked tetrapeptide (A2pm->D-ala)) (middle of chain) => D-Alanine + Three disacharide linked murein units (tetrapeptide crosslinked tetrapeptide (A2pm->D-ala) & tetrapeptide corsslinked tetrapeptide (A2pm->D-ala)) (middle of chain) in the periplasm. Murein D,D-carboxypeptidase (murein5px4px4p) (periplasm) (EC 3.4.16.4), encoded by WP_055998078.1 or WP_056002657.1 or WP_056003846.1 or WP_082449636.1.